Iron uptake and metabolism in an organism or community that the file does not name
Subsystem of 352_03182016 (cdanielmachado/kefir_paper), a genome-scale metabolic model of an organism or community that the file does not name. It holds 4 reactions and 1 gene.
The model file names no subsystems; reactions are grouped by the subsystem or pathway that their identifiers have in BiGG, VMH, KEGG or MetaCyc, so a group may be only a fragment of its pathway.

1. Ferrypioverdine  Pputida specific  Ton dependent transport (FE3PYOVD2tonex)
   Ferrypyoverdine P putida KT2440 specific [extracellular space] + H+ [periplasm] -> Ferrypyoverdine P putida KT2440 specific [periplasm] + H+ [cytosol]

2. Ferrypyoverdine  dissociation reduction  Pputida specific (FE3PYOVDDR2)
   2 Ferrypyoverdine P putida KT2440 specific + Reduced pyrroloquinoline-quinone <-> 2 Fe2+ + 2 H+ + Pyrroloquinoline-quinone + 2 Pyoverdine P putida specific  (periplasm)

3. Pyoverdine export system (PYOVD2tex)
   ATP [cytosol] + H2O [cytosol] + Pyoverdine P putida specific [periplasm] -> ADP [cytosol] + H+ [cytosol] + Phosphate [cytosol] + Pyoverdine P putida specific [extracellular space]
   Genes: PROKKA_00072

4. Ferripyoverdine complex formation  P putida KT2440 specific (FE3PYOVDL2)
   Iron (Fe3+) + Pyoverdine P putida specific <-> Ferrypyoverdine P putida KT2440 specific  (extracellular space)
   Genes: none (spontaneous)